filtered-Reactions.tbl (DriesClose/Validation-PaRMMoSaHN): starch degradation II
Organism: an organism or community that the file does not name
5 reactions and 3 genes.

1. Amylomaltase (maltotriose) (rxn08126_c0), EC 2.4.1.25, 2.4.1.3
   Maltose + Amylotriose ⇌ D-Glucose + Maltotetraose  (cytosol)
   Genes: NOEMGP_15695

2. Amylomaltase (maltotetraose) (rxn08127_c0), EC 2.4.1.25, 2.4.1.3
   Maltose + Maltotetraose ⇌ D-Glucose + Maltopentaose  (cytosol)
   Genes: NOEMGP_15695

3. Amylomaltase (maltopentaose) (rxn08128_c0), EC 2.4.1.25, 2.4.1.3
   Maltose + Maltopentaose ⇌ D-Glucose + Maltohexaose  (cytosol)
   Genes: NOEMGP_15695

4. Amylomaltase (maltohexaose) (rxn08129_c0), EC 2.4.1.25, 2.4.1.3
   Maltose + Maltohexaose ⇌ D-Glucose + Maltoheptaose  (cytosol)
   Genes: NOEMGP_15695

5. debranching enzyme, glycogen α-1,6-glucanohydrolase (rxn90123_c0), EC 3.2.1.68
   Glycogen + H2O → Maltose + Amylotriose  (extracellular space)
   Genes: NOEMGP_15885 or NOEMGP_18115